Cysteine and methionine metabolism in Bifidobacterium thermophilum RBL67
Subsystem of Path2Models BMID000000142219, a genome-scale metabolic model of Bifidobacterium thermophilum RBL67. It holds 24 reactions and 20 genes.
The model assigns no subsystems; reactions are grouped by the KEGG pathway of their KEGG reaction, so a group may be only a fragment of its pathway. Arrows are two-way because the pipeline did not curate directions.

reaction | equation | compartment | EC | gene rule | PMID
MNXR1363_i: L-serine hydro-lyase (adding homocysteine; L-cystathionine-forming) | H2O + L-cystathionine dizwitterion <=> homocysteine zwitterion + L-serine | intracellular | 4.2.1.22 | D805_1238 | -
MNXR1361_i: L-cystathionine L-homocysteine-lyase (deaminating; pyruvate-forming) | H2O + L-cystathionine dizwitterion <=> homocysteine zwitterion + NH4(+) + pyruvate | intracellular | 4.4.1.8 | D805_0027 or D805_0510 | -
MNXR7613_i: 5-Methyltetrahydropteroyltri-L-glutamate:L-homocysteine S-methyltransferase | homocysteine zwitterion + 5-methyltetrahydropteroyltri-L-glutamate(4-) <=> tetrahydropteroyltri-L-glutamate(4-) + L-methionine zwitterion | intracellular | 2.1.1.14 | D805_1097 | -
MNXR32571_i: R07396 | 4-methylthio-2-oxobutanoate + L-glutamate <=> 2-oxoglutarate + L-methionine zwitterion | intracellular | 2.6.1.2, 2.6.1.42, 2.6.1.5, 2.6.1.57, 2.6.1.6, 2.6.1.73 | D805_1318 | -
MNXR3487_i: ATP:L-methionine S-adenosyltransferase | H2O + ATP + L-methionine zwitterion <=> diphosphate(3-) + S-adenosyl-L-methionine + phosphate | intracellular | 2.5.1.6 | D805_1161 | -
MNXR2929_i: S-Adenosyl-L-methionine:L-homocysteine S-methyltransferase | H(+) + S-adenosyl-L-homocysteine + L-methionine zwitterion <=> homocysteine zwitterion + S-adenosyl-L-methionine | intracellular | 2.1.1.-, 2.1.1.10 | D805_1097 | -
MNXR4623_i: S-(5-deoxy-D-ribos-5-yl)-L-homocysteine homocysteine-lyase [(4S)-4,5-dihydroxypentan-2,3-dione-forming] | homocysteine zwitterion + (S)-4,5-dihydroxypentane-2,3-dione <=> S-(5-deoxy-D-ribos-5-yl)-L-homocysteine zwitterion | intracellular | 4.4.1.21 | D805_1233 | -
MNXR579_i: S-Adenosyl-L-homocysteine homocysteinylribohydrolase | adenine + S-(5-deoxy-D-ribos-5-yl)-L-homocysteine zwitterion <=> S-adenosyl-L-homocysteine + H2O | intracellular | 3.2.2.9 | D805_0187 or D805_1494 | -
MNXR30666_i: O-acetyl-L-homoserine:hydrogen sulfide S-(3-amino-3-carboxypropyl)transferase | O-acetyl-L-homoserine zwitterion + hydrogen sulfide <=> homocysteine zwitterion + acetate | intracellular | 2.5.1.49, 4.2.99.10, 4.2.99.8 | D805_0513 or D805_0787 or D805_1412 | -
MNXR14935_i: O-acetyl-L-homoserine acetate-lyase (L-homocysteine forming) | H(+) + thioredoxin + trioxidosulfanidosulfate(1-) + O-acetyl-L-homoserine zwitterion <=> homocysteine zwitterion + thioredoxin disulfide + acetate + HSO(3)(-) | intracellular | 2.5.1.49 | D805_0513 or D805_0787 or D805_1412 | -
MNXR3495_i: 5-Methyltetrahydrofolate:L-homocysteine S-methyltransferase | L-methionine zwitterion + (6S)-5,6,7,8-tetrahydrofolate <=> homocysteine zwitterion + 5-methyltetrahydrofolate(2-) | intracellular | 2.1.1.13, 2.1.1.14 | D805_1097 | -
MNXR949_i: Trimethylaminoacetate:L-homosysteine S-methyltransferase | homocysteine zwitterion + betaine <=> N,N-dimethylglycine zwitterion + L-methionine zwitterion | intracellular | 2.1.1.5 | D805_1097 | -
MNXR10201_i: L-Methionine:oxygen oxidoreductase (deaminating) | H2O + dioxygen + L-methionine zwitterion <=> NH4(+) + hydrogen peroxide + 4-methylthio-2-oxobutanoate | intracellular | 1.4.3.2 | D805_1318 | -
MNXR1351_i: L-Cystine L-Cysteine-lyase (deaminating) | H2O + L-cystine zwitterion <=> NH4(+) + pyruvate + 3-disulfanyl-L-alanine zwitterion | intracellular | 4.4.1.1, 4.4.1.8 | D805_0027 or D805_0510 | -
MNXR32753_i: L-Cysteine hydrogen-sulfide-lyase (deaminating; pyruvate-forming) | H2O + L-cysteine zwitterion <=> H(+) + NH4(+) + pyruvate + hydrogen sulfide | intracellular | 4.1.99.1, 4.4.1.1, 4.4.1.8 | D805_0027 or D805_0510 | -
MNXR4808_i: acetyl-CoA:L-serine O-acetyltransferase | CoA + O-acetyl-L-serine zwitterion <=> acetyl-CoA(4-) + L-serine | intracellular | 2.3.1.30 | D805_0367 | -
MNXR4815_i: L-Serine hydro-lyase | 2-aminoacrylic acid + H2O <=> L-serine | intracellular | 4.3.1.17 | D805_0847 | -
MNXR861_i: ATP:L-aspartate 4-phosphotransferase | ATP + L-aspartate(1-) <=> 4-phosphonato-L-aspartic acid(2-) + ADP | intracellular | 2.7.2.4 | D805_0228 or D805_0229 | -
MNXR832_i: L-Aspartate-4-semialdehyde:NADP+ oxidoreductase (phosphorylating) | H(+) + 4-phosphonato-L-aspartic acid(2-) + NADPH <=> L-aspartate 4-semialdehyde + NADP(+) + phosphate | intracellular | 1.2.1.11 | D805_0230 | -
MNXR3044_i: L-Homoserine:NAD+ oxidoreductase | H(+) + NADH(2-) + L-aspartate 4-semialdehyde <=> L-homoserine zwitterion + NAD(+) | intracellular | 1.1.1.3 | D805_1541 | -
MNXR3045_i: L-homoserine:NADP+ oxidoreductase | H(+) + L-aspartate 4-semialdehyde + NADPH <=> L-homoserine zwitterion + NADP(+) | intracellular | 1.1.1.3 | D805_1541 | -
MNXR3051_i: Succinyl-CoA:L-homoserine O-succinyltransferase | CoA + O-succinyl-L-homoserinate(1-) <=> L-homoserine zwitterion + succinyl-CoA(5-) | intracellular | 2.3.1.46 | D805_1564 | -
MNXR31849_i: 3-Mercaptolactate:NAD+ oxidoreductase | H(+) + NADH(2-) + 3-mercaptopyruvate <=> NAD(+) + 3-Mercaptolactate | intracellular | 1.1.1.27 | D805_0597 | -
MNXR55735_i: Methylthioadenosine methylthioribohydrolase | adenine + 5-S-methyl-5-thio-alpha-D-ribofuranose <=> 5'-S-methyl-5'-thioadenosine + H2O | intracellular | 3.2.2.16, 3.2.2.9 | D805_0187 or D805_1494 | -

Genes: D805_1238, D805_0228, D805_0229, D805_0230, D805_1541, D805_1318, D805_0187, D805_1494, D805_0027, D805_0510, D805_1097, D805_1161, D805_1233, D805_0367, D805_0847, D805_0597, D805_1564, D805_0513, D805_0787, D805_1412